28117.0 (lanl/friendlyNets): genome-scale metabolic model of Alistipes putredinis
File 28117.0.xml in the GitHub repository lanl/friendlyNets.

The model has 683 reactions, 705 metabolites and 246 genes. Metabolites by compartment: cytosol 641, extracellular space 64.
The model file names no subsystems; reactions are grouped by the subsystem or pathway that their identifiers have in BiGG, VMH, KEGG or MetaCyc, so a group may be only a fragment of its pathway.

Subsystems (reactions, genes):
- Reactions with no subsystem: 171, 92
- Transport: 68, 15
- Exchange and demand reactions: 67, 0
- Pyrimidine metabolism: 47, 16
- Purine metabolism: 32, 22
- Lipopolysaccharide biosynthesis: 18, 5
- Glycine, serine and threonine metabolism: 16, 9
- Phenylalanine, tyrosine and tryptophan biosynthesis: 16, 11
- Terpenoid backbone biosynthesis: 14, 4
- Porphyrin and chlorophyll metabolism: 14, 2
- Cysteine and methionine metabolism: 10, 4
- Nicotinate and nicotinamide metabolism: 10, 9
- Ubiquinone and other terpenoid-quinone biosynthesis: 10, 1
- Glycolysis / Gluconeogenesis: 8, 9
- Alanine, aspartate and glutamate metabolism: 8, 9
- Fatty acid biosynthesis: 8, 2
- One carbon pool by folate: 7, 5
- Arginine and proline metabolism: 7, 5
- Folate biosynthesis: 6, 5
- Pentose phosphate pathway: 6, 2
- Lysine biosynthesis: 6, 5
- Peptidoglycan biosynthesis: 5, 4
- Streptomycin biosynthesis: 5, 4
- Pantothenate and CoA biosynthesis: 5, 2
- Valine, leucine and isoleucine degradation: 5, 3
- Amino sugar and nucleotide sugar metabolism: 5, 3
- Glutathione metabolism: 5, 0
- Fructose and mannose metabolism: 4, 2
- Histidine metabolism: 4, 4
- Biotin metabolism: 4, 2
- Starch and sucrose metabolism: 3, 3
- superpathway of chorismate metabolism: 3, 2
- Riboflavin metabolism: 3, 2
- Carbon fixation in photosynthetic organisms: 3, 1
- Sulfur metabolism: 3, 2
- ubiquinol-8 biosynthesis (eukaryotic): 3, 0
- mevalonate pathway III (archaea): 3, 0
- Taurine and hypotaurine metabolism: 2, 1
- Vitamin B6 metabolism: 2, 2
- Glycerophospholipid metabolism: 2, 1
- Propanoate metabolism: 2, 1
- D-Glutamine and D-glutamate metabolism: 2, 1
- D-Alanine metabolism: 2, 2
- Thiamine metabolism: 2, 5
- long-chain fatty acid activation: 2, 1
- beta-Alanine metabolism: 2, 3
- Valine, leucine and isoleucine biosynthesis: 2, 2
- Glycerolipid metabolism: 2, 2
- biotin biosynthesis I: 2, 1
- Citrate cycle (TCA cycle): 2, 1
- Lipid A-core biosynthesis (E. coli K-12): 2, 0
- Phosphonate and phosphinate metabolism: 2, 0
- Synthesis and degradation of ketone bodies: 2, 0
- dissimilatory sulfate reduction II (to thiosulfate): 2, 0
- L-methionine biosynthesis I: 2, 0
- sulfide oxidation III (persulfide dioxygenase): 2, 0
- 2-aminoethylphosphonate degradation III: 2, 0
- Pentose and glucuronate interconversions: 1, 1
- superpathway of (Kdo)2-lipid A biosynthesis: 1, 2
- L-lysine biosynthesis I: 1, 1
- superoxide radicals degradation: 1, 1
- Methane metabolism: 1, 1
- Tyrosine metabolism: 1, 1
- Butanoate metabolism: 1, 1
- enterobacterial common antigen biosynthesis: 1, 1
- aerobic respiration I (cytochrome c): 1, 1
- Glyoxylate and dicarboxylate metabolism: 1, 1
- Aminobenzoate degradation: 1, 1
- superpathway of histidine, purine, and pyrimidine biosynthesis: 1, 1
- pyruvate fermentation to acetate and lactate I: 1, 1
- S-methyl-5'-thioadenosine degradation III: 1, 1
- methylerythritol phosphate pathway I: 1, 1
- UDP-N-acetyl-beta-L-fucosamine biosynthesis: 1, 1
- Nitrogen metabolism: 1, 0
- Lysine degradation: 1, 0
- Tryptophan metabolism: 1, 0
- L-lysine degradation VII: 1, 0
- (aminomethyl)phosphonate degradation: 1, 0
- Fatty Acid Degradation: 1, 0
- glycine betaine biosynthesis IV (from glycine): 1, 0
- glucose and glucose-1-phosphate degradation: 1, 0
- Pyruvate metabolism: 1, 0
- rubber biosynthesis: 1, 0
- vancomycin resistance I: 1, 0
- pyridoxal 5'-phosphate biosynthesis II: 1, 0
- L-cysteine degradation II: 1, 0
- sulfur oxidation II (Fe+3-dependent): 1, 0
- ATP biosynthesis: 1, 0

Biomass reaction biomass: 0.00280616 Heme + 0.00280616 Siroheme + 0.00280616 Spermidine + 0.0311453 Phosphatidylglycerol dioctadecanoyl + 0.00280616 Sulfate + 0.00280616 Mn2+ + 0.211073 L-Threonine + 0.00280616 Pyridoxal phosphate + 0.00280616 GSH + 0.00280616 Cu2+ + 0.0250106 core oligosaccharide lipid A + 0.00280616 2-Demethylmenaquinone 8 + 0.00280616 Ca2+ + 0.154519 L-Phenylalanine + 0.00280616 Putrescine + 0.0311453 Stearoylcardiolipin (B. subtilis) + 0.200831 L-Asparagine + 0.127801 L-Methionine + 0.120677 L-Tyrosine + 0.00280616 Calomide + 0.00280616 Tetrahydrofolate + 0.00280616 Ubiquinone-8 + 0.00280616 Fe2+ + 0.0250106 Peptidoglycan polymer (n subunits) + 0.00280616 Menaquinone 8 + 0.00280616 Riboflavin + 0.00280616 NAD + 40.1102 ATP + 0.219088 L-Glutamate + 0.0908319 UTP + 0.00280616 FMN + 0.00280616 CoA + 0.0311453 phosphatidylethanolamine dioctadecanoyl + 0.427934 L-Alanine + DNA replication + 0.00280616 Zn2+ + 0.00280616 10-Formyltetrahydrofolate + 0.00280616 BIOT + 0.00280616 ACP + 0.246697 L-Arginine + 0.00280616 S-Adenosyl-L-methionine + 0.0157642 TTP + Protein biosynthesis + 0.135407 GTP + 0.375389 L-Leucine + 0.00280616 Co2+ + 0.200831 L-Aspartate + 0.184355 L-Proline + 0.0841036 CTP + 0.241799 L-Isoleucine + 0.219088 L-Glutamine + 0.00280616 NADP + 0.00280616 5-Methyltetrahydrofolate + 0.50987 Glycine + RNA transcription + 0.0162769 dCTP + 0.00280616 UDP-N-acetylglucosamine + 0.0157642 dATP + 0.00280616 Cl- + 0.352233 L-Valine + 0.0250106 Bactoprenyl diphosphate + 0.0472019 L-Tryptophan + 0.0162769 dGTP + 0.00280616 fe3 + 0.0761465 L-Cysteine + 0.00280616 TPP + 0.0792636 L-Histidine + 35.5403 H2O + 0.00280616 FAD + 0.179456 L-Serine + 0.00280616 K+ + 0.285438 L-Lysine + 0.00280616 Mg => 0.00280616 apo-ACP + Biomass + 0.00280616 Dimethylbenzimidazole + 0.00280616 Cobinamide + 40 ADP + 40 H+ + 0.4846 PPi + 39.9972 Phosphate + 0.0250106 Peptidoglycan polymer (n-1 subunits)